Inositol phosphate metabolism in Mitsuokella jalaludinii
Subsystem of 187979.0 (lanl/friendlyNets), a genome-scale metabolic model of Mitsuokella jalaludinii. It holds 4 reactions and 5 genes.
The model file names no subsystems; reactions are grouped by the subsystem or pathway that their identifiers have in BiGG, VMH, KEGG or MetaCyc, so a group may be only a fragment of its pathway.

1. ATP:5-dehydro-2-deoxy-D-gluconate 6-phosphotransferase, EC 2.7.1.92
   5-Dehydro-2-deoxy-D-gluconate + ATP => DKHP + ADP + H+  (cytosol)
   Genes: iolC

2. 2-Deoxy-5-keto-D-gluconic acid 6-phosphate Dihydroxyacetone phosphate-lyase, EC 4.1.2.29
   DKHP <=> 3-Oxopropanoate + Glycerone-phosphate  (cytosol)
   Genes: QDI87_RS08540

3. 5-Deoxy-glucuranate isomerase, EC 5.3.1.-
   5-Deoxy glucuronic acid <=> DKH  (cytosol)
   Genes: WP_270527968.1

4. 2,4,6/3,5-Pentahydroxycyclohexanone hydro-lyase, EC 4.2.1.44
   2-Inosose => DKDI + H2O  (cytosol)
   Genes: WP_226868051.1 or iolE